GCA_900475675.1 (dienerlab/2026_strain_course): peptidoglycan recycling I
Organism: an organism or community that the file does not name
8 reactions and 6 genes.

1. N-Acetyl-D-glucosamine-6-phosphate amidohydrolase (rxn01484_c0), EC 3.5.1.25
   H2O + N-Acetyl-D-glucosamine 6-phosphate → Acetate + D-Glucosamine phosphate  (cytosol)
   Genes: LS483403_1_335

2. N-Acetyl-D-galactosamine 6-phosphate amidohydrolase (rxn03504_c0), EC 3.5.1.25
   H2O + N-Acetyl-D-galactosamine 6-phosphate ⇌ Acetate + D-Galactosamine 6-phosphate  (cytosol)
   Genes: LS483403_1_335

3. D-Glucosamine 1-phosphate 1,6-phosphomutase (rxn01485_c0), EC 5.4.2.10
   D-Glucosamine1-phosphate ⇌ D-Glucosamine phosphate  (cytosol)
   Genes: LS483403_1_1129

4. Acetyl-CoA:D-glucosamine-1-phosphate N-acetyltransferase (rxn03638_c0), EC 2.3.1.157
   Acetyl-CoA + D-Glucosamine1-phosphate → H+ + CoA + N-Acetyl-D-glucosamine1-phosphate  (cytosol)
   Genes: LS483403_1_1297

5. UTP:N-acetyl-alpha-D-glucosamine-1-phosphate uridylyltransferase (rxn00293_c0), EC 2.7.7.23
   UTP + N-Acetyl-D-glucosamine1-phosphate ⇌ PPi + UDP-N-acetylglucosamine  (cytosol)
   Genes: LS483403_1_1297

6. Phosphoenolpyruvate:UDP-N-acetyl-D-glucosamine 1-carboxyvinyl-transferase (rxn00461_c0), EC 2.5.1.7
   Phosphoenolpyruvate + UDP-N-acetylglucosamine → Phosphate + UDP-N-acetylglucosamine enolpyruvate  (cytosol)
   Genes: LS483403_1_561 or LS483403_1_579

7. UDP-N-acetylmuramate:NADP+ oxidoreductase (rxn02284_c0), EC 1.3.1.98
   H+ + NADH + UDP-N-acetylglucosamine enolpyruvate → NAD + UDP-MurNAc  (cytosol)
   Genes: LS483403_1_930

8. UDP-N-acetylmuramate:NADP+ oxidoreductase (rxn02285_c0), EC 1.3.1.98
   H+ + NADPH + UDP-N-acetylglucosamine enolpyruvate → NADP + UDP-MurNAc  (cytosol)
   Genes: LS483403_1_930